iMM904SL (BioSystemsUM/MEWpy): Other Amino Acid Metabolism
Organism: Saccharomyces cerevisiae S288C
7 reactions and 9 genes.
The model file names no subsystems; reactions are grouped by the subsystem or pathway that their identifiers have in BiGG, VMH, KEGG or MetaCyc, so a group may be only a fragment of its pathway.

1. Peptide alpha N acetyltransferase (PEPAT), EC 2.3.1.88
   Acetyl CoA + peptide → Nalpha Acetylpeptide + H + CoA  (cytoplasm)
   Genes: NAT1 or NAT2

2. Nitrilase (NTRLASE3), EC 3.5.5.1
   2 H2O + gamma Amino gamma cyanobutanoate → Ammonium + L Glutamate  (cytoplasm)
   Genes: (NIT1 or NIT3) or NIT2

3. Nitrilase (NTRLASE2), EC 3.5.5.1
   2 H2O + alpha Aminopropiononitrile → Ammonium + L Alanine  (cytoplasm)
   Genes: (NIT1 or NIT2) or NIT3

4. G glutamyltransferase (GTMLT), EC 2.3.2.2
   Reduced glutathione + L Alanine → 5 L Glutamyl L alanine + Cys Gly  (cytoplasm)
   Genes: ECM38

5. 4 acetamidobutyrate deacetylase (AABTN), EC 3.5.1.63
   4 Acetamidobutanoate + H2O → Acetate + 4 Aminobutanoate  (cytoplasm)

6. Glycylpeptide N tetradecanoyltransferase (GLPT), EC 2.3.1.97
   Glycylpeptide + Tetradecanoyl CoA n C140CoA → N Tetradecanoylglycylpeptide + CoA  (cytoplasm)
   Genes: NMT1

7. Aminobutyraldehyde dehydrogenase  mitochondrial (ABUTDm), EC 1.2.1.19
   H2O + 4 Aminobutanal + NAD+ → 4 Aminobutanoate + 2 H + Nicotinamide adenine dinucleotide reduced  (mitochondrion)
   Genes: ALD4 or ALD5